complete metabolite info (LewisLabUCSD/celegans_reconciliation): Porphyrin and chlorophyll metabolism
Organism: an organism or community that the file does not name
4 reactions and 74 genes.

- ATP [cytosol] + L-Glutamate [cytosol] + tRNA (Glu) [mitochondrion] -> AMP [nucleus] + Diphosphate [cytosol] + L-Glutamyl-tRNA(Glu) [cytosol]. L-glutamate:tRNA(Glu) ligase (AMP-forming), encoded by ears-1.
- ATP [extracellular space] + L-Glutamate [extracellular space] + tRNA (Glu) [cytosol] -> Diphosphate [cytosol] + AMP [extracellular space] + L-Glutamyl-tRNA(Glu) [cytosol]. L-glutamate:tRNA(Glu) ligase (AMP-forming), encoded by ears-2.
- 4 H+ [mitochondrion] + O2 [extracellular space] + 4 Fe2+ [nucleus] -> 2 H2O [cytosol] + 4 Fe3+ [extracellular space]. Fe(II):oxygen oxidoreductase, encoded by ftn-1 or ftn-2.
- 2 UDP-D-glucuronate [cytosol] + Bilirubin [extracellular space] -> 2 UDP [cytosol] + Bilirubin beta-diglucuronide [nucleus]. UDP-glucuronate-bilirubin glucuronyltransferase, encoded by C03A7.13 or C55H1.1 or F10D2.12 or F54C1.1 or H10D18.6 or H23N18.4 or K04A8.10 or ugt-1 or ugt-10 or ugt-11 or ugt-12 or ugt-13 or ugt-14 or ugt-15 or ugt-16 or ugt-17 or ugt-18 or ugt-19 or ugt-2 or ugt-20 or ugt-21 or ugt-22 or ugt-23 or ugt-24 or ugt-25 or ugt-26 or ugt-27 or ugt-29 or ugt-3 or ugt-30 or ugt-31 or ugt-32 or ugt-33 or ugt-34 or ugt-35 or ugt-36 or ugt-37 or ugt-38 or ugt-39 or ugt-4 or ugt-40 or ugt-41 or ugt-42 or ugt-43 or ugt-44 or ugt-45 or ugt-46 or ugt-47 or ugt-48 or ugt-49 or ugt-5 or ugt-50 or ugt-51 or ugt-52 or ugt-53 or ugt-54 or ugt-55 or ugt-56 or ugt-58 or ugt-59 or ugt-6 or ugt-60 or ugt-61 or ugt-62 or ugt-63 or ugt-64 or ugt-65 or ugt-7 or ugt-8 or ugt-9.